AGORA2 Escherichia coli PA13: Alanine and aspartate metabolism
Organism: Escherichia coli PA13
10 reactions and 12 genes.

reaction | equation | compartment | EC | gene rule | PMID
ALAR: Alanine Racemase | L-alanine <-> D-alanine | cytosol | 5.1.1.1 | 1051350.3.1422.peg or 1051350.3.4699.peg | -
ALAALA: D-alanine--D-alanine ligase (EC 6.3.2.4) | 2 D-alanine + ATP -> ADP + D-Alanyl-D-alanine + H+ + phosphate | cytosol | 6.3.2.4 | - | -
DAAD: D-Amino acid dehydrogenase | D-alanine + FAD + H2O -> FADH2 + Ammonium + Pyruvate | cytosol | 1.4.99.1 | BC07_RS17465 | -
ARGSL: Argininosuccinate Lyase | N(omega)-(L-Arginino)succinate <-> L-arginine + Fumarate | cytosol | 4.3.2.1 | 1051350.3.1370_25.peg or 1051350.3.5219_26.peg | -
ARGSS: Argininosuccinate Synthase | L-aspartate + ATP + L-citrulline -> AMP + N(omega)-(L-Arginino)succinate + H+ + Diphosphate | cytosol | 6.3.4.5 | 1051350.3.3739_23.peg | -
ASNS1: Asparagine Synthase (Glutamine-Hydrolysing) | L-aspartate + ATP + L-glutamine + H2O -> AMP + L-asparagine + L-glutamate + H+ + Diphosphate | cytosol | 6.3.5.4 | 1051350.3.756_11.peg | -
r0127: L-Asparagine Amidohydrolase / Cyanoamino Acid Metabolism / Nitrogen Metabolism Ec:3.5.1.1 Ec:3.5.1.38 | L-asparagine + H2O -> L-aspartate + Ammonium | cytosol | 3.5.1.38 | 1051350.3.2021_16.peg or 1051350.3.3538_15.peg | -
ASNS2: asparagine synthetase | L-aspartate + ATP + Ammonium -> AMP + L-asparagine + H+ + Diphosphate | cytosol | 6.3.1.1 | 1051350.3.4373.peg | -
ASPT: L-aspartase | L-aspartate -> Fumarate + Ammonium | cytosol | 4.3.1.1 | BC07_RS02020 | -
ASPTA: Aspartate Transaminase | 2-Oxoglutarate + L-aspartate <-> L-glutamate + Oxaloacetate | cytosol | 2.6.1.1 | 1051350.3.2587.peg | -

Genes: 1051350.3.1422.peg, 1051350.3.4699.peg, 1051350.3.1370_25.peg, 1051350.3.5219_26.peg, 1051350.3.3739_23.peg, 1051350.3.756_11.peg, 1051350.3.4373.peg, BC07_RS02020, 1051350.3.2587.peg, BC07_RS17465, 1051350.3.2021_16.peg, 1051350.3.3538_15.peg